O-Antigen nucleotide sugar biosynthesis - Pseudomonas sp. DTU12.3
KEGG pathway psdu00541
Organism: Pseudomonas sp. DTU12.3 (Prokaryotes > Bacteria > other Gammaproteobacteria > Pseudomonas)
Genes are placed on KEGG's reference pathway by orthology. The organism may not use every step.
Only part of this genome's gene assignments is listed here.
Class: Metabolism > Glycan biosynthesis and metabolism

Reactions:
- dTDP-glucose => dTDP-4-oxo-6-deoxy-D-glucose. dTDP-glucose <=> dTDP-4-oxo-6-deoxy-D-glucose + H2O (R06513, EC 4.2.1.46). Catalysed by dTDP-glucose 4,6-dehydratase: rfbB (C2E19_21305).
- GDP-mannose => GDP-4-dehydro-6-deoxy-D-mannose. GDP-mannose <=> GDP-4-dehydro-6-deoxy-D-mannose + H2O (R00888, EC 4.2.1.47). Catalysed by GDPmannose 4,6-dehydratase: gmd (C2E19_00900).
- N-Acetyl-alpha-D-glucosamine 1-phosphate => UDP-N-acetyl-alpha-D-glucosamine. UTP + N-Acetyl-alpha-D-glucosamine 1-phosphate <=> Diphosphate + UDP-N-acetyl-alpha-D-glucosamine (R00416, EC 2.7.7.23). Catalysed by bifunctional UDP-N-acetylglucosamine pyrophosphorylase / glucosamine-1-phosphate N-acetyltransferase: glmU (C2E19_00960).
